# Biosynthesis of nucleotide sugars - Thermobifida alba
KEGG pathway talx01250
Organism: Thermobifida alba (Prokaryotes > Bacteria > Actinomycetota > Thermobifida)
Genes are placed on KEGG's reference pathway by orthology. The organism may not use every step.
Only part of this genome's gene assignments is listed here.
Class: Pathway map

[UDP-MurNAc biosynthesis, Fru-6P => UDP-MurNAc (module M00995, complete in this genome)]
1. D-Fructose 6-phosphate => D-Glucosamine 6-phosphate. L-Glutamine + D-Fructose 6-phosphate <=> L-Glutamate + D-Glucosamine 6-phosphate (R00768, EC 2.6.1.16). Catalysed by glutamine---fructose-6-phosphate transaminase (isomerizing): glmS (FOF52_13425).
2. D-Glucosamine 6-phosphate => alpha-D-Glucosamine 1-phosphate. Reaction R02060.
3. alpha-D-Glucosamine 1-phosphate => N-Acetyl-alpha-D-glucosamine 1-phosphate. Acetyl-CoA + alpha-D-Glucosamine 1-phosphate <=> CoA + N-Acetyl-alpha-D-glucosamine 1-phosphate (R05332, EC 2.3.1.157). Catalysed by bifunctional UDP-N-acetylglucosamine pyrophosphorylase / glucosamine-1-phosphate N-acetyltransferase: glmU (FOF52_19825).
4. N-Acetyl-alpha-D-glucosamine 1-phosphate => UDP-N-acetyl-alpha-D-glucosamine. UTP + N-Acetyl-alpha-D-glucosamine 1-phosphate <=> Diphosphate + UDP-N-acetyl-alpha-D-glucosamine (R00416, EC 2.7.7.23). Catalysed by bifunctional UDP-N-acetylglucosamine pyrophosphorylase / glucosamine-1-phosphate N-acetyltransferase: glmU.
5. UDP-N-acetyl-alpha-D-glucosamine => UDP-N-acetyl-3-(1-carboxyvinyl)-D-glucosamine. Phosphoenolpyruvate + UDP-N-acetyl-alpha-D-glucosamine <=> UDP-N-acetyl-3-(1-carboxyvinyl)-D-glucosamine + Orthophosphate (R00660, EC 2.5.1.7). Catalysed by UDP-N-acetylglucosamine 1-carboxyvinyltransferase: murA (FOF52_16125).
6. UDP-N-acetyl-3-(1-carboxyvinyl)-D-glucosamine => UDP-N-acetylmuramate. Reaction R03191 or R03192.

[GDP-Man biosynthesis, Fru-6P => GDP-Man (module M01000, complete in this genome)]
1. D-Fructose 6-phosphate <=> D-Mannose 6-phosphate. D-Mannose 6-phosphate <=> D-Fructose 6-phosphate (R00772, EC 5.3.1.8). Catalysed by mannose-6-phosphate isomerase: manA (FOF52_17160).
2. D-Mannose 6-phosphate <=> D-Mannose 1-phosphate (R01818, EC 5.4.2.8). Catalysed by phosphomannomutase: FOF52_12830.
3. D-Mannose 1-phosphate => GDP-mannose. Reaction R00885.

[UDP-Glc biosynthesis, Glc => UDP-Glc (module M00549, partly present)]
1. alpha-D-Glucose => alpha-D-Glucose 6-phosphate. ATP + alpha-D-Glucose <=> ADP + alpha-D-Glucose 6-phosphate (R01786, EC 2.7.1.2). Catalysed by glucokinase: FOF52_18985.
2. alpha-D-Glucose 6-phosphate => D-Glucose 1-phosphate. Reaction R00959.
3. D-Glucose 1-phosphate => UDP-glucose. UTP + D-Glucose 1-phosphate <=> Diphosphate + UDP-glucose (R00289, EC 2.7.7.9). Catalysed by UTP--glucose-1-phosphate uridylyltransferase: galU (FOF52_19630).

[dTDP-L-Rha biosynthesis, Glc-1P => dTDP-L-Rha (module M00793, partly present)]
1. D-Glucose 1-phosphate => dTDP-glucose. dTTP + D-Glucose 1-phosphate <=> Diphosphate + dTDP-glucose (R02328, EC 2.7.7.24). Catalysed by glucose-1-phosphate thymidylyltransferase: rfbA (FOF52_07480), FOF52_14785.
2. dTDP-glucose => dTDP-4-oxo-6-deoxy-D-glucose. dTDP-glucose <=> dTDP-4-oxo-6-deoxy-D-glucose + H2O (R06513, EC 4.2.1.46). Catalysed by dTDP-glucose 4,6-dehydratase: FOF52_01145, rfbB (FOF52_07595), rfbB (FOF52_14780).
3. dTDP-4-oxo-6-deoxy-D-glucose => dTDP-4-dehydro-beta-L-rhamnose. Reaction R06514.
4. dTDP-4-dehydro-beta-L-rhamnose => dTDP-L-rhamnose. Reaction R02777.

[Further reactions]
* N-Acetyl-D-mannosamine 6-phosphate => N-Acetylneuraminate 9-phosphate. N-Acetylneuraminate 9-phosphate + Orthophosphate <=> N-Acetyl-D-mannosamine 6-phosphate + Phosphoenolpyruvate + H2O (R04435, EC 2.5.1.56). Catalysed by N-acetylneuraminate synthase: FOF52_17095.
* D-glycero-beta-D-manno-Heptose 1-phosphate => ADP-D-glycero-beta-D-manno-heptose. ATP + D-glycero-beta-D-manno-Heptose 1-phosphate <=> Diphosphate + ADP-D-glycero-beta-D-manno-heptose (R05644, EC 2.7.7.70). Catalysed by D-glycero-beta-D-manno-heptose 1-phosphate adenylyltransferase: FOF52_11005.
* dTDP-4-oxo-6-deoxy-D-glucose => dTDP-3,4-dioxo-2,6-dideoxy-D-glucose. dTDP-4-oxo-6-deoxy-D-glucose <=> dTDP-3,4-dioxo-2,6-dideoxy-D-glucose + H2O (R05518, EC 4.2.1.159). Catalysed by dTDP-4-dehydro-6-deoxy-alpha-D-glucopyranose 2,3-dehydratase: FOF52_07490.
* UDP-N-acetyl-alpha-D-glucosamine => UDP-N-acetyl-2-amino-2-deoxy-D-glucuronate. UDP-N-acetyl-alpha-D-glucosamine + 2 NAD+ + H2O <=> UDP-N-acetyl-2-amino-2-deoxy-D-glucuronate + 2 NADH + 2 H+ (R00421, EC 1.1.1.136). Catalysed by UDP-N-acetyl-D-glucosamine dehydrogenase: FOF52_12925.
* dTDP-4-oxo-5-C-methyl-L-rhamnose => dTDP-5-dimethyl-L-lyxose. dTDP-4-oxo-5-C-methyl-L-rhamnose + NADH + H+ <=> dTDP-5-dimethyl-L-lyxose + NAD+ (R10459, EC 1.1.1.-). Catalysed by dTDP-4-keto-6-deoxyhexose reductase: rfbD (FOF52_07600).
* N-Acetyl-D-mannosamine => N-Acetylneuraminate. N-Acetylneuraminate + Orthophosphate <=> N-Acetyl-D-mannosamine + Phosphoenolpyruvate + H2O (R01804, EC 2.5.1.56). Catalysed by N-acetylneuraminate synthase: FOF52_17095.
* UDP-glucose => UDP-glucuronate. UDP-glucose + H2O + 2 NAD+ <=> UDP-glucuronate + 2 NADH + 2 H+ (R00286, EC 1.1.1.22). Catalysed by UDPglucose 6-dehydrogenase: FOF52_13000.
* alpha-D-Galactose => alpha-D-Galactose 1-phosphate. ATP + alpha-D-Galactose <=> ADP + alpha-D-Galactose 1-phosphate (R01092, EC 2.7.1.6). Catalysed by galactokinase: FOF52_13145.
* UDP-glucose <=> UDP-alpha-D-galactose (R00291, EC 5.1.3.2). Catalysed by UDP-glucose 4-epimerase: FOF52_07075, galE (FOF52_13300), FOF52_14050, FOF52_18380.
* dTDP-3-amino-2,3,6-trideoxy-4-keto-D-glucose => dTDP-3-amino-2,3,6-trideoxy-C-methyl-D-erythro-hexopyranos-4-ulose. dTDP-3-amino-2,3,6-trideoxy-4-keto-D-glucose + S-Adenosyl-L-methionine <=> dTDP-3-amino-2,3,6-trideoxy-C-methyl-D-erythro-hexopyranos-4-ulose + S-Adenosyl-L-homocysteine (R06627). Catalysed by methylation protein EvaC: FOF52_14835.
* alpha-D-Glucose 6-phosphate <=> D-Fructose 6-phosphate (R13199, EC 5.3.1.9). Catalysed by glucose-6-phosphate isomerase: FOF52_09795.
* D-Fructose => D-Fructose 6-phosphate. ATP + D-Fructose <=> ADP + D-Fructose 6-phosphate (R00760, EC 2.7.1.4). Catalysed by fructokinase: FOF52_01405.

[Modules complete in this genome]
* UDP-GlcNAc biosynthesis, prokaryotes, Fru-6P => UDP-GlcNAc (M00909)
* UDP-MurNAc biosynthesis, Fru-6P => UDP-MurNAc (M00995)
* GDP-Man biosynthesis, Fru-6P => GDP-Man (M01000)
